One subsystem of Stanieria-Cyanosphaera (paromita98/RECONSTRUCTION-OF-GENOME-SCALE-METABOLIC-MODEL), a genome-scale metabolic model of Stanieria cyanosphaera: 4 reactions.

1. ATP:thiamine diphosphotransferase, EC 2.7.6.2
   ATP + Thiamin -> H+ + TPP + AMP  (cytosol)
   KEGG R00619; MetaNetX MNXR104886

2. ATP:thiamine-diphosphate phosphotransferase, EC 2.7.6.2
   TPP + ATP -> ADP + Thiamin triphosphate  (cytosol)
   KEGG R00616; MetaNetX MNXR104888

3. 2-methyl-4-amino-5-hydroxymethylpyrimidine-diphosphate:4-methyl-5-(2-phosphoethyl)-thiazole 2-methyl-4-aminopyridine-5-methenyltransferase, EC 2.5.1.3
   4-Methyl-5--2-phosphoethyl-thiazole + 4-Amino-2-methyl-5-diphosphomethylpyrimidine -> PPi + Thiamine phosphate  (cytosol)
   KEGG R03223; MetaNetX MNXR104908

4. thiamine-phosphate diphosphorylase, EC 2.5.1.3
   H+ + 4-Amino-2-methyl-5-diphosphomethylpyrimidine + 2-(2-Carboxy-4-methylthiazol-5-yl)ethyl phosphate -> PPi + CO2 + Thiamine phosphate  (cytosol)

Subsystem: thiamine diphosphate biosynthesis IV (eukaryotes)